Cardiolipin Biosynthesis CL(18:2(9Z,12Z)/18:2(9Z,12Z)/20:2(11Z,14Z)/22:5(7Z,10Z,13Z,16Z,19Z)) (SMP0217717)

Organism: Homo sapiens
Category: Metabolite Pathway / Metabolic

Description
Cardiolipin (CL) is an important component of the inner mitochondrial membrane where it constitutes about 20% of the total lipid composition. It is essential for the optimal function of numerous enzymes that are involved in mitochondrial energy metabolism (Wikipedia). Cardiolipin biosynthesis occurs mainly in the mitochondria, but there also exists an alternative synthesis route for CDP-diacylglycerol that takes place in the endoplasmic reticulum. This second route may supplement this pathway. All membrane-localized enzymes are coloured dark green in the image. First, dihydroxyacetone phosphate (or glycerone phosphate) from glycolysis is used by the cytosolic enzyme glycerol-3-phosphate dehydrogenase [NAD(+)] to synthesize sn-glycerol 3-phosphate. Second, the mitochondrial outer membrane enzyme glycerol-3-phosphate acyltransferase esterifies an acyl-group to the sn-1 position of sn-glycerol 3-phosphate to form 1-acyl-sn-glycerol 3-phosphate (lysophosphatidic acid or LPA). Third, the enzyme 1-acyl-sn-glycerol-3-phosphate acyltransferase converts LPA into phosphatidic acid (PA or 1,2-diacyl-sn-glycerol 3-phosphate) by esterifying an acyl-group to the sn-2 position of the glycerol backbone. PA is then transferred to the inner mitochondrial membrane to continue cardiolipin synthesis. Fourth, magnesium-dependent phosphatidate cytidylyltransferase catalyzes the conversion of PA into CDP-diacylglycerol. Fifth, CDP-diacylglycerol--glycerol-3-phosphate 3-phosphatidyltransferase synthesizes phosphatidylglycerophosphate (PGP). Sixth, phosphatidylglycerophosphatase and protein-tyrosine phosphatase dephosphorylates PGP to form phosphatidylglycerol (PG). Last, cardiolipin synthase catalyzes the synthesis of cardiolipin by transferring a phosphatidyl group from a second CDP-diacylglycerol to PG. It requires a divalent metal cation cofactor.

References
PMID 16678169, PMID 21173190, PMID 22409430, PMID 16460752, PMID 24549054, PMID 7772607, PMID 14702039, PMID 17974005